Model Exported from COBRA Toolbox (emilpaulitz/PCM): transport
Organism: Arabidopsis thaliana
113 reactions and 7 genes.

1. t_CLT
   gamma-L-Glutamyl-L-cysteine [chloroplast] → gamma-L-Glutamyl-L-cysteine [cytosol]

2. glycolate transporter
   Glycolate [chloroplast] ⇌ Glycolate [cytosol] + photorespiration exchange constraint [chloroplast]

3. glycerate transporter
   Glycerate [chloroplast] ⇌ D-glycerate [cytosol] + photorespiration exchange constraint [chloroplast]

4. t_MEX
   Maltose [chloroplast] → Maltose [cytosol]

5. t_PPT
   Orthophosphate [chloroplast] + Phosphoenolpyruvate [cytosol] ⇌ Orthophosphate [cytosol] + Phosphoenolpyruvate [chloroplast]

6. t_XPT_E4P
   Orthophosphate [chloroplast] + D-Erythrose 4-phosphate [cytosol] → Orthophosphate [cytosol] + Erythrose 4-phosphate [chloroplast]

7. t_XPT_R5P
   Orthophosphate [chloroplast] + D-Ribulose 5-phosphate [cytosol] → Orthophosphate [cytosol] + Ribulose 5-phosphate [chloroplast]

8. t_XPT_X5P
   Orthophosphate [chloroplast] + D-Xylulose 5-phosphate [cytosol] → Orthophosphate [cytosol] + Xylulose 5-phosphate [chloroplast]

9. t_pGlcT
   Glucose [chloroplast] → Glucose [cytosol]

10. AC diffusion
   Acetate [cytosol] ⇌ Acetate [chloroplast]

11. Brittle1 protein transporter
   Adenosine 5-monophosphate [chloroplast] → Adenosine 5-monophosphate [cytosol]

12. NAD transporter
   Adenosine 5-monophosphate [chloroplast] + NAD+ [cytosol] ⇌ NAD+ [chloroplast] + Adenosine 5-monophosphate [cytosol]

13. Brittle1 protein transporter
   Adenosine 5-diphosphate [chloroplast] → Adenosine 5-diphosphate [cytosol]

14. t_NTT
   Adenosine 5-triphosphate [cytosol] + Adenosine 5-diphosphate [chloroplast] ⇌ Adenosine 5-triphosphate [chloroplast] + Adenosine 5-diphosphate [cytosol]

15. Brittle1 protein transporter
   Adenosine 5-triphosphate [chloroplast] → Adenosine 5-triphosphate [cytosol]

16. Import Pi
   3 Adenosine 5-triphosphate [cytosol] + 3 H2O, water [cytosol] → 3 Adenosine 5-diphosphate [cytosol] + Orthophosphate [chloroplast] + 2 Orthophosphate [cytosol] + 3 H+, proton [chloroplast]

17. NAD transporter
   Adenosine 5-diphosphate [chloroplast] + NAD+ [cytosol] ⇌ NAD+ [chloroplast] + Adenosine 5-diphosphate [cytosol]

18. transport, PC
   H+, proton [cytosol] ⇌ H+, proton [chloroplast]

19. Tr_Pyr_H_hc
   H+, proton [cytosol] + Pyruvate [cytosol] ⇌ Pyruvate [chloroplast] + H+, proton [chloroplast]

20. Tr_Pyr_Mal_hc
   Pyruvate [chloroplast] + Malate [cytosol] ⇌ Malate [chloroplast] + Pyruvate [cytosol]

21. t_DiT1
   alpha-Ketoglutarate, 2-Oxoglutarate [cytosol] + Malate [chloroplast] → alpha-Ketoglutarate, 2-Oxoglutarate [chloroplast] + Malate [cytosol]

22. t_DiT2
   Glutamate [chloroplast] + Malate [cytosol] → Glutamate [cytosol] + Malate [chloroplast]

23. Glu importer
   Glutamate [cytosol] → Glutamate [chloroplast]

24. t_DiT1b
   Oxaloacetate [cytosol] + Malate [chloroplast] → Oxaloacetate [chloroplast] + Malate [cytosol]

25. Nucleotide transporter
   Adenosine 5-triphosphate [cytosol] + Adenosine 5-diphosphate [chloroplast] + Orthophosphate [chloroplast] → Adenosine 5-triphosphate [chloroplast] + Adenosine 5-diphosphate [cytosol] + Orthophosphate [cytosol]

26. transport, CAs
   N-Carbamoyl-L-aspartate [chloroplast] ⇌ N-Carbamoyl-L-aspartate [cytosol] + Pyrimidine (precursor) ex-/import pseudo metabolite [chloroplast]

27. transport, Uracil
   H+, proton [cytosol] + Uracil [cytosol] + Pyrimidine (precursor) ex-/import pseudo metabolite [chloroplast] → H+, proton [chloroplast] + Uracil [chloroplast]

28. transport, CMP
   Cytidine 5-monophosphate [chloroplast] ⇌ Cytidine 5-monophosphate [cytosol]

29. CO2 diffusion
   CO2, carbon dioxide [cytosol] ⇌ CO2, carbon dioxide [chloroplast]

30. transport, Coenzyme-A
   CoA [cytosol] ⇌ CoA [chloroplast]

31. transport, CTP
   Cytidine triphosphate [cytosol] ⇌ Cytidine triphosphate [chloroplast]

32. Fum exporter
   Fumarate [chloroplast] → Fumarate [cytosol]

33. transport, GDP
   Guanosine diphosphate [cytosol] ⇌ Guanosine diphosphate [chloroplast]

34. G6P exporter
   Orthophosphate [chloroplast] + beta-D-glucose 6-phosphate [cytosol] → Orthophosphate [cytosol] + beta-D-glucose 6-phosphate [chloroplast]

35. transport, GTP
   Guanosine triphosphate [cytosol] ⇌ Guanosine triphosphate [chloroplast]

36. H2O diffusion
   H2O, water [cytosol] ⇌ H2O, water [chloroplast]

37. H2S diffusion
   Hydrosulfide [cytosol] ⇌ Hydrosulfide [chloroplast]

38. H-Cys exporter
   Homocysteine [chloroplast] → Homocysteine [cytosol]

39. transport, MOB
   3-Methyl-2-oxobutanoate [chloroplast] ⇌ 3-Methyl-2-oxobutanoate [cytosol]

40. transport, NAR
   Nicotinic acid ribonucleotide [chloroplast] ⇌ Nicotinic acid ribonucleotide [cytosol]

41. NAD transporter
   NAD+ [cytosol] ⇌ NAD+ [chloroplast]

42. NO2 transporter
   Nitrite [cytosol] → Nitrite [chloroplast]

43. O2 diffusion
   O2, oxygen [cytosol] ⇌ O2, oxygen [chloroplast]

44. Phe exporter
   Phenylalanine [chloroplast] → Phenylalanine [cytosol]

45. Polyol transporter 5
   D-Ribose [cytosol] → D-Ribose [chloroplast]

46. PRPP exporter
   5-Phosphoribosyl 1-pyrophosphate [chloroplast] → 5-Phosphoribosyl 1-pyrophosphate [cytosol]

47. Ser exporter
   Serine [chloroplast] → Serine [cytosol]

48. SO4 diffusion
   Sulfate [cytosol] ⇌ Sulfate [chloroplast]

49. TP/Pi translocator
   Orthophosphate [cytosol] + Glyceraldehyde 3-phosphate [chloroplast] ⇌ Orthophosphate [chloroplast] + Glyceraldehyde 3-phosphate [cytosol]

50. TP/Pi translocator
   Orthophosphate [cytosol] + Dihydroxyacetone phosphate [chloroplast] ⇌ Orthophosphate [chloroplast] + Dihydroxyacetone phosphate [cytosol]

51. transport, dAD
   (R)-N6-dihydrolipoyl-L-lysyl-(protein) [cytosol] ⇌ (R)-N6-dihydrolipoyl-L-lysyl-(protein) [chloroplast]

52. transport, SA
   Shikimate [chloroplast] ⇌ Shikimate [cytosol]

53. Lys exporter
   Lysine [chloroplast] → Lysine [cytosol]

54. ABC Acyl Transporter D family member 2, chloroplastic
   [FA0705] CoA 16:0 [Palmitoyl-CoA] [outerChloroplastEnvelopeMembrane] → [FA0705] CoA 16:0 [Palmitoyl-CoA] [cytosol]

55. ABC Acyl Transporter D family member 2, chloroplastic
   [FA0705] CoA 18:0 [Stearoyl-CoA] [outerChloroplastEnvelopeMembrane] → [FA0705] CoA 18:0 [Stearoyl-CoA] [cytosol]

56. ABC Acyl Transporter D family member 2, chloroplastic
   [FA0705] CoA 18:1(9Z) [Oleoyl-CoA] [outerChloroplastEnvelopeMembrane] → [FA0705] CoA 18:1(9Z) [Oleoyl-CoA] [cytosol]

57. protein FATTY ACID EXPORT 1, chloroplastic
   [FA0101] FA 16:0 [chloroplast] → [FA0101] FA 16:0 [outerChloroplastEnvelopeMembrane]

58. protein FATTY ACID EXPORT 1, chloroplastic
   [FA0101] FA 18:0 [chloroplast] → [FA0101] FA 18:0 [outerChloroplastEnvelopeMembrane]

59. Protein FATTY ACID EXPORT 1, chloroplastic
   [FA0101] FA 18:1(9Z) [chloroplast] → [FA0101] FA 18:1(9Z) [outerChloroplastEnvelopeMembrane]

60. transport, PC
   [GP0101] PC(16:0/18:2(9Z,12Z)) [cytosol] ⇌ [GP0101] PC(16:0/18:2(9Z,12Z)) [outerChloroplastEnvelopeMembrane]

61. transport, PC
   [GP0101] PC(18:1(9Z)_18:2(9Z,12Z)) [cytosol] ⇌ [GP0101] PC(18:1(9Z)_18:2(9Z,12Z)) [outerChloroplastEnvelopeMembrane]

62. transport, PC
   [GP0101] PC(18:2(9Z,12Z)/18:2(9Z,12Z)) [cytosol] ⇌ [GP0101] PC(18:2(9Z,12Z)/18:2(9Z,12Z)) [outerChloroplastEnvelopeMembrane]

63. transport, PA
   [GP1001] PA(16:0/18:2(9Z,12Z)), eukaryotic [outerChloroplastEnvelopeMembrane] → [GP1001] PA(16:0/18:2(9Z,12Z)), eukaryotic [chloroplastMembrane]
   Genes: lcl_JACBKZ010000005.1_prot_KAF5950546.1_1310 and AT1G27695 [At1g27695] and lcl_JACBKZ010000006.1_prot_KAF5948200.1_1044 and PDE320 [At3g06960] and ABCI15 [At3g20320]

64. transport, PA
   [GP1001] PA(18:1(9Z)_18:2(9Z,12Z)) [outerChloroplastEnvelopeMembrane] → [GP1001] PA(18:1(9Z)_18:2(9Z,12Z)) [chloroplastMembrane]
   Genes: lcl_JACBKZ010000005.1_prot_KAF5950546.1_1310 and AT1G27695 [At1g27695] and lcl_JACBKZ010000006.1_prot_KAF5948200.1_1044 and PDE320 [At3g06960] and ABCI15 [At3g20320]

65. transport, PA
   [GP1001] PA(18:2(9Z,12Z)/18:2(9Z,12Z)) [outerChloroplastEnvelopeMembrane] → [GP1001] PA(18:2(9Z,12Z)/18:2(9Z,12Z)) [chloroplastMembrane]
   Genes: lcl_JACBKZ010000005.1_prot_KAF5950546.1_1310 and AT1G27695 [At1g27695] and lcl_JACBKZ010000006.1_prot_KAF5948200.1_1044 and PDE320 [At3g06960] and ABCI15 [At3g20320]

66. fatty acid binding proteins
   [FA0705] CoA 18:2(9Z,12Z) [Linoleoyl-CoA] [chloroplastMembrane] → [FA0705] CoA 18:2(9Z,12Z) [Linoleoyl-CoA] [cytosol]

67. fatty acid binding proteins
   [FA0705] CoA 18:3(9Z,12Z,15Z) [Linolenoyl-CoA] [chloroplastMembrane] → [FA0705] CoA 18:3(9Z,12Z,15Z) [Linolenoyl-CoA] [cytosol]

68. transport, beta-GG
   3-beta-D-Galactosyl-sn-glycerol [chloroplast] ⇌ 3-beta-D-Galactosyl-sn-glycerol [cytosol]

69. transport, OPDA
   [FA0201] FA 18:4;O [(15Z)-12-Oxophyto-10,15-dienoate] [chloroplastMembrane] ⇌ [FA0201] FA 18:4;O [(15Z)-12-Oxophyto-10,15-dienoate] [cytosol]

70. transport, tRNA
   tRNA(Glu) [cytosol] ⇌ tRNA(Glu) [chloroplast]

71. adomet / adohcy exchange
   S-Adenosylmethionine [chloroplast] + Adenosylhomocysteine [cytosol] ⇌ Adenosylhomocysteine [chloroplast] + S-Adenosylmethionine [cytosol]
   Genes: lcl_JACBKZ010000009.1_prot_KAF5942558.1_1158
   Note: see doi.org/10.1104/pp.106.086975 , doi.org/10.3389/fpls.2021.643403

72. Ammonia transporter
   Ammonia [cytosol] → Ammonia [chloroplast]

73. Xanthoxin transporter, precursor for ABA production
   Xanthoxin [chloroplast] → Xanthoxin [cytosol]
   Note: 10.1073/pnas.2502160122

74. p-ABA transporter, precursor for THF production
   4-Aminobenzoate; p-ABA [chloroplast] → 4-Aminobenzoate; p-ABA [cytosol] + THF biosynthesis ex-/import constraint [chloroplast]
   Note: 10.1111/j.1399-3054.2006.00587.x

75. Tr_THF
   5,6,7,8-Tetrahydrofolate [cytosol] + THF biosynthesis ex-/import constraint [chloroplast] ⇌ 5,6,7,8-Tetrahydrofolate [chloroplast]
   Note: 10.1111/j.1399-3054.2006.00587.x

76. trans-zeatin riboside transporter, precursor for zeatin/cytokininin production
   trans-Zeatin riboside [chloroplast] → trans-Zeatin riboside [cytosol]

77. riboflavin transporter
   Riboflavin [chloroplast] → Riboflavin [cytosol]
   Note: Riboflavin produced in chloroplasts and metabolized in plastid, cytosol, mitochondrion according to Sandoval et al 2008 ( 10.1074/jbc.M803416200 )

78. 2-Oxoglutaramate transporter
   2-Oxoglutaramate [cytosol] → 2-Oxoglutaramate [chloroplast]

79. 2-Oxosuccinamate transporter
   2-Oxosuccinamate [cytosol] → 2-Oxosuccinamate [chloroplast]

80. Transport of Deoxycytidine from rest of the cell
   Deoxycytidine [cytosol] → Deoxycytidine [chloroplast]
   Note: Cytidine synthesis occurs in the cytosol exclusively, but the reactions downstream are identified in chloroplast

81. Transport of dCMP from rest of the cell
   dCMP [cytosol] → dCMP [chloroplast]
   Note: Cytidine synthesis occurs in the cytosol exclusively, but the reactions downstream are identified in chloroplast

82. Sucrose transporter
   Sucrose [cytosol] → Sucrose [chloroplast]
   Genes: AT5G59250 [At5g59250]

83. 3-Aminopropanal transporter
   3-Aminopropanal [cytosol] → 3-Aminopropanal [chloroplast]
   Note: Uniprot information of subcellular localization of enzymes producing or consuming 3-Aminopropanal

84. Transport of Lactoylglutathione to rest of the cell
   (R)-S-Lactoylglutathione [chloroplast] → (R)-S-Lactoylglutathione [cytosol]
   Note: Evidence for production exists (Q8W593); further pathway unclear; export for metabolism in mitochondria

85. Transport of Methylglyoxal from rest of the cell
   Methylglyoxal [cytosol] → Methylglyoxal [chloroplast]
   Note: There is evidence for de-toxification of Methylglyoxal, so add import

86. Transport of alpha,alpha-Trehalose to rest of the cell
   alpha,alpha-Trehalose [chloroplast] → alpha,alpha-Trehalose [cytosol]

87. Transport of GDP-L-fucose to rest of the cell
   GDP-L-fucose [chloroplast] → GDP-L-fucose [cytosol]
   Note: required for cell wall biosynthesis doi.org/10.1104/pp.103.022368

88. Transport of Octanoic acid to rest of the cell
   Octanoic acid [chloroplast] → Octanoic acid [cytosol]
   Note: Evidence for enzymes producing is there, but furhter fate is unclear

89. Transport of Decanoic acid to rest of the cell
   Decanoic acid [chloroplast] → Decanoic acid [cytosol]
   Note: Evidence for enzymes producing is there, but furhter fate is unclear

90. Transport of Dodecanoic acid to rest of the cell
   Dodecanoic acid [chloroplast] → Dodecanoic acid [cytosol]
   Note: Evidence for enzymes producing is there, but furhter fate is unclear

91. Transport of Tetradecanoic acid to rest of the cell
   Tetradecanoic acid [chloroplast] → Tetradecanoic acid [cytosol]
   Note: Evidence for enzymes producing is there, but furhter fate is unclear

92. Transport of 9beta-Pimara-7,15-diene to rest of the cell
   9beta-Pimara-7,15-diene [chloroplast] → 9beta-Pimara-7,15-diene [cytosol]
   Note: precursor for oryzallexins, but further pathway's sub-cellular localization unknown doi.org/10.1111/j.1365-313x.2010.04408.x

93. Transport of Sandaracopimaradiene to rest of the cell
   (+)-Sandaracopimaradiene [chloroplast] → (+)-Sandaracopimaradiene [cytosol]
   Note: precursor for oryzallexins, but further pathway's sub-cellular localization unknown dx.doi.org/10.1104/pp.111.187518

94. Transport of ent-Isokaurene to rest of the cell
   ent-Isokaurene [chloroplast] → ent-Isokaurene [cytosol]
   Note: Diterpene synthesized in chloroplasts, but further pathway's sub-cellular localization unknown 10.1016/j.febslet.2011.09.038

95. Transport of primary fluorescent chlorophyll catabolite to rest of the cell
   Primary fluorescent chlorophyll catabolite [chloroplast] → Primary fluorescent chlorophyll catabolite [cytosol]

96. Transport of ent-kaurene to rest of the cell
   ent-Kaurene [chloroplast] → ent-Kaurene [cytosol]

97. Transport of alpha-Tocopherol to rest of the cell
   alpha-Tocopherol [chloroplast] → alpha-Tocopherol [cytosol]

98. Transport of Pyridoxal phosphate; vitamin B6 from rest of the cell
   Pyridoxal phosphate [cytosol] → Pyridoxal phosphate [chloroplast]
   Note: Biosynthesis is cytosolic (doi.org/10.1073/pnas.0506228102) but B6 and enzymes interconverting its vitamers have been found in chloroplasts (e.g. doi.org/10.1016/j.plaphy.2010.10.003)

99. Diffusion of selenate (analogously to SO4)
   Selenate [cytosol] ⇌ Selenate [chloroplast]

100. Transport of Selenohomocysteine
   Selenohomocysteine [chloroplast] → Selenohomocysteine [cytosol]

101. Choline transporter
   Choline [cytosol] → Choline [chloroplast]
   Note: 10.1006/MBEN.2000.0158

102. transport of tryptophan
   L-Tryptophan [chloroplast] → Melatonin biosynthesis ex-/import constraint [chloroplast] + L-Tryptophan [cytosol]

103. transport of serotonin
   Melatonin biosynthesis ex-/import constraint [chloroplast] + Serotonin [cytosol] → Serotonin [chloroplast]

104. transport of 5-methoxytryptamine
   Melatonin biosynthesis ex-/import constraint [chloroplast] + 5-Methoxytryptamine [cytosol] → 5-Methoxytryptamine [chloroplast]

105. transport of N-Acetylserotonin
   N-Acetylserotonin [chloroplast] → Melatonin precursor export pseudo metabolite [chloroplast] + N-Acetylserotonin [cytosol]

106. transport of melatonin
   Melatonin [chloroplast] → Melatonin precursor export pseudo metabolite [chloroplast] + Melatonin [cytosol]

107. CO diffusion of the chloroplast
   CO [chloroplast] → CO [cytosol]
   Note: Unclear fate; let CO be exported

108. Transport of Putrescine to rest of the cell
   Putrescine [chloroplast] → Putrescine [cytosol]
   Note: Necessary based on enzymes producing/consuming putrescine

109. Transport of Succinate to rest of the cell
   Succinate [chloroplast] → Succinate [cytosol]
   Note: Fate of succinate in chloroplasts of plants is unknown; export it

110. Transport of myo-Inositol to rest of the cell
   myo-Inositol [chloroplast] → myo-Inositol [cytosol]
   Note: Known to be shared in the whole plant doi.org/10.1105/tpc.10.5.753 doi.org/10.1111/j.1365-3040.1996.tb00023.x

111. t TPT DAP
   Orthophosphate [cytosol] + Dihydroxyacetone phosphate [chloroplast] + 3-Phosphoglycerate [cytosol] → Orthophosphate [chloroplast] + Dihydroxyacetone phosphate [cytosol] + 3-Phosphoglycerate [chloroplast]

112. TP/Pi translocator
   Orthophosphate [cytosol] + 3-Phosphoglycerate [chloroplast] ⇌ Orthophosphate [chloroplast] + 3-Phosphoglycerate [cytosol]

113. t TPT G3P
   Orthophosphate [cytosol] + Glyceraldehyde 3-phosphate [chloroplast] + 3-Phosphoglycerate [cytosol] → Orthophosphate [chloroplast] + Glyceraldehyde 3-phosphate [cytosol] + 3-Phosphoglycerate [chloroplast]